1196178.3 (emmamglass/PATHGENN): Alanine, aspartate and glutamate metabolism
Organism: Listeria monocytogenes serotype 1/2a str. 98-2035
19 reactions and 29 genes.
The model file names no subsystems; reactions are grouped by the subsystem or pathway that their identifiers have in BiGG, VMH, KEGG or MetaCyc, so a group may be only a fragment of its pathway.
Gene identifiers with a prefix, such as cthm:CFE_0449, appear to be sequence matches in KEGG and can belong to other species.

1. 2-Oxosuccinamate amidohydrolase, EC 3.5.1.-, 3.5.1.3
   2-Oxosuccinamate + H2O <-> Oxaloacetate + NH3  (cytosol)
   Genes: cthm:CFE_0449 or lmn:LM5578_0327

2. 2-oxoglutarate-glutamate aminotransferase, EC 2.6.1.1
   2-Oxoglutarate + L-Aspartate <-> L-Glutamate + Oxaloacetate  (cytosol)
   Genes: pfu:PF0522 or lmn:LM5578_2098

3. GLUDC, EC 4.1.1.15
   L-Glutamate + H+ -> GABA + CO2  (cytosol)
   Genes: lmn:LM5578_2629 or lmn:LM5578_2562 or lmn:LM5578_0480

4. GOGAT, EC 1.4.1.13
   NADP + 2 L-Glutamate <-> NADPH + 2-Oxoglutarate + L-Glutamine + H+  (cytosol)
   Genes: lmn:LM5578_1934 or lmn:LM5578_1933

5. Glutamate Dehydrogenase 2, EC 1.4.1.3, 1.4.1.4
   H2O + NADP + L-Glutamate <-> NH3 + NADPH + 2-Oxoglutarate + H+  (cytosol)
   Genes: lmn:LM5578_1934 or lmn:LM5578_1933 or lmo:lmo0560 or mbj:KQ51_01037

6. 2-Oxoglutaramate amidohydrolase, EC 3.5.1.-, 3.5.1.111, 3.5.1.3
   2-Oxoglutaramate + H2O <-> NH3 + 2-Oxoglutarate  (cytosol)
   Genes: cthm:CFE_0449 or lmn:LM5578_0327

7. ALT, EC 2.6.1.2
   2-Oxoglutarate + L-Alanine <-> Pyruvate + L-Glutamate  (cytosol)
   Genes: lrn:CMV25_06685

8. L-Alanine:NAD+ oxidoreductase (deaminating), EC 1.4.1.1
   H2O + NAD + L-Alanine <-> NADH + NH3 + Pyruvate + H+  (cytosol)
   Genes: lmn:LM5578_1725

9. Glucosamine--Fructose-6-Phosphate Aminotransferase (Isomerizing), EC 2.6.1.16
   L-Glutamine + D-fructose-6-phosphate <-> L-Glutamate + D-Glucosamine phosphate  (cytosol)
   Genes: lmn:LM5578_0806 or pseg:D3H65_15160 or aar:Acear_2105

10. Glutamate-Ammonia Ligase, EC 6.3.1.2
   ATP + NH3 + L-Glutamate -> ADP + Phosphate + L-Glutamine + H+  (cytosol)
   Genes: lmo:lmo1299

11. AS, EC 6.3.5.4
   H2O + ATP + L-Aspartate + L-Glutamine -> L-Asparagine + PPi + AMP + L-Glutamate + 2 H+  (cytosol)
   Genes: lmo:lmo1663

12. ASNN, EC 3.5.1.1, 3.5.1.38
   H2O + L-Asparagine -> NH3 + L-Aspartate  (cytosol)
   Genes: lmo:lmo1940 or lec:LGMK_02530

13. L-Aspartate ammonia-lyase, EC 3.5.1.38, 4.3.1.1
   L-Aspartate <-> NH3 + Fumarate  (cytosol)
   Genes: nev:NTE_00759

14. 2-(Nomega-L-arginino)succinate arginine-lyase (fumarate-forming), EC 4.3.2.1
   L-Argininosuccinate <-> L-Arginine + Fumarate  (cytosol)
   Genes: cbol:CGC65_22565 or lmn:LM5578_2293

15. ARGSS, EC 6.3.4.5
   ATP + L-Aspartate + Citrulline -> L-Argininosuccinate + PPi + AMP + 2 H+  (cytosol)
   Genes: lmn:LM5578_2292

16. L-ASPARTATE-OXIDASE-RXN, EC 1.4.3.16, 1.4.3.2
   H2O + O2 + L-Aspartate -> NH3 + H2O2 + Oxaloacetate  (cytosol)
   Genes: lmn:LM5578_2225

17. GLUN, EC 3.5.1.2, 3.5.1.38, 6.3.5.4
   H2O + L-Glutamine -> NH3 + L-Glutamate  (cytosol)
   Genes: haxi:HAALTHF_04080n or lmo:lmo1835 or lmo:lmo1836

18. Succinate-Semialdehyde Dehydrogenase (Nad(P)+), EC 1.2.1.16, 1.2.1.79
   4-Oxobutanoate + H2O + NADP <-> NADPH + Succinate + 2 H+  (cytosol)
   Genes: lmo:lmo0913

19. Succinate-semialdehyde dehydrogenase, EC 1.2.1.16, 1.2.1.24
   H2O + NAD + 4-Oxobutanoate <-> NADH + Succinate + 2 H+  (cytosol)
   Genes: lmo:lmo0913